Path2Models BMID000000141342: alpha-Linolenic acid metabolism
Organism: Caulobacter crescentus (strain ATCC 19089 / CB15)
3 reactions and 1 gene.
The model assigns no subsystems; reactions are grouped by the KEGG pathway of their KEGG reaction, so a group may be only a fragment of its pathway. Arrows are two-way because the pipeline did not curate directions.

reaction | equation | compartment | EC | gene rule | PMID
R07899 | CoA + OPC4-3-ketoacyl-CoA ⇌ acetyl-CoA(4-) + jasmonoyl-CoA | intracellular | 2.3.1.16 | CC_1111 | -
R07895 | CoA + OPC6-3-ketoacyl-CoA ⇌ acetyl-CoA(4-) + OPC4-CoA | intracellular | 2.3.1.16 | CC_1111 | -
R07891 | CoA + OPC8-3-ketoacyl-CoA ⇌ acetyl-CoA(4-) + OPC6-CoA | intracellular | 2.3.1.16 | CC_1111 | -